Cysteine Metabolism in Ruminococcus torques ATCC 27756
Subsystem of EMBL GEMs Ruminococcus torques ATCC 27756, a genome-scale metabolic model of Ruminococcus torques ATCC 27756. It holds 8 reactions and 7 genes.
The model file names no subsystems; reactions are grouped by the subsystem or pathway that their identifiers have in BiGG, VMH, KEGG or MetaCyc, so a group may be only a fragment of its pathway.

reaction | equation | compartment | EC | gene rule | PMID
Alanyl aminopeptidase (cys-gly) | Cys-Gly + H2O => L-Cysteine + Glycine | cytosol | 3.4.13.18 | WP_004845439.1 or WP_004846410.1 | -
Cysteine desulfurase | L-Cysteine => L-Alanine + Sulfur | cytosol | - | WP_004848074.1 | -
Cysteine transaminase | 2-Oxoglutarate + L-Cysteine <=> L-Glutamate + Mercaptopyruvate | cytosol | 2.6.1.3 | WP_009242192.1 | -
3',5'-bisphosphate nucleotidase | H2O + Adenosine 3',5'-bisphosphate => AMP + Phosphate | cytosol | 3.1.3.7 | - | -
Sulfate adenyltransferase | ATP + GTP + H2O + Sulfate => Adenosine 5'-phosphosulfate + GDP + Phosphate + Diphosphate | cytosol | 2.7.7.4 | WP_004847542.1 | -
Adenylyl-sulfate kinase | Adenosine 5'-phosphosulfate + ATP => ADP + H+ + 3'-Phosphoadenylyl sulfate | cytosol | 2.7.1.25 | WP_004847928.1 | -
Serine O-acetyltransferase | Acetyl-CoA + L-Serine <=> O-Acetyl-L-serine + Coenzyme A | cytosol | 2.3.1.30 | - | -
Cysteine synthase | O-Acetyl-L-serine + Hydrogen sulfide => Acetate + L-Cysteine + H+ | cytosol | 2.5.1.65 | WP_004845753.1 | -

Genes: WP_004847928.1, WP_004845439.1, WP_004846410.1, WP_004848074.1, WP_004845753.1, WP_009242192.1, WP_004847542.1